Fatty acid biosynthesis - Halobacterium sp. BOL4-2
KEGG pathway habo00061
Organism: Halobacterium sp. BOL4-2 (Prokaryotes > Archaea > Methanobacteriota > Halobacterium)
Projected from a reference pathway through KEGG orthologs, so not all of it need apply to this organism.
Only part of this genome's gene assignments is listed here.
Class: Metabolism > Lipid metabolism

## Reactions
- Acetoacetyl-[acp] <=> (3R)-3-Hydroxybutanoyl-[acyl-carrier protein]. (3R)-3-Hydroxybutanoyl-[acyl-carrier protein] + NADP+ <=> Acetoacetyl-[acp] + NADPH + H+ (R04533, EC 1.1.1.100). Catalysed by 3-oxoacyl-[acyl-carrier protein] reductase: JRZ79_08425.
- 3-Oxohexanoyl-[acp] <=> (3R)-3-Hydroxyhexanoyl-[acyl-carrier protein]. (3R)-3-Hydroxyhexanoyl-[acyl-carrier protein] + NADP+ <=> 3-Oxohexanoyl-[acp] + NADPH + H+ (R04953, EC 1.1.1.100). Catalysed by 3-oxoacyl-[acyl-carrier protein] reductase: JRZ79_08425.
- 3-Oxooctanoyl-[acp] <=> (3R)-3-Hydroxyoctanoyl-[acyl-carrier protein]. (3R)-3-Hydroxyoctanoyl-[acyl-carrier protein] + NADP+ <=> 3-Oxooctanoyl-[acp] + NADPH + H+ (R04536, EC 1.1.1.100). Catalysed by 3-oxoacyl-[acyl-carrier protein] reductase: JRZ79_08425.
- 3-Oxodecanoyl-[acp] <=> (3R)-3-Hydroxydecanoyl-[acyl-carrier protein]. (3R)-3-Hydroxydecanoyl-[acyl-carrier protein] + NADP+ <=> 3-Oxodecanoyl-[acp] + NADPH (R04534, EC 1.1.1.100). Catalysed by 3-oxoacyl-[acyl-carrier protein] reductase: JRZ79_08425.
- 3-Oxododecanoyl-[acp] <=> (3R)-3-Hydroxydodecanoyl-[acyl-carrier protein]. (3R)-3-Hydroxydodecanoyl-[acyl-carrier protein] + NADP+ <=> 3-Oxododecanoyl-[acp] + NADPH + H+ (R04964, EC 1.1.1.100). Catalysed by 3-oxoacyl-[acyl-carrier protein] reductase: JRZ79_08425.
- 3-Oxotetradecanoyl-[acp] <=> (3R)-3-Hydroxytetradecanoyl-[acyl-carrier protein]. (3R)-3-Hydroxytetradecanoyl-[acyl-carrier protein] + NADP+ <=> 3-Oxotetradecanoyl-[acp] + NADPH + H+ (R04566, EC 1.1.1.100). Catalysed by 3-oxoacyl-[acyl-carrier protein] reductase: JRZ79_08425.
- 3-Oxohexadecanoyl-[acp] <=> (3R)-3-Hydroxypalmitoyl-[acyl-carrier protein]. (3R)-3-Hydroxypalmitoyl-[acyl-carrier protein] + NADP+ <=> 3-Oxohexadecanoyl-[acp] + NADPH + H+ (R04543, EC 1.1.1.100). Catalysed by 3-oxoacyl-[acyl-carrier protein] reductase: JRZ79_08425.
- Acetyl-CoA <=> Malonyl-CoA. ATP + Acetyl-CoA + HCO3- <=> ADP + Orthophosphate + Malonyl-CoA (R00742, EC 6.4.1.2). Catalysed by acetyl-CoA/propionyl-CoA/long-chain acyl-CoA carboxylase, biotin carboxylase, biotin carboxyl carrier protein: JRZ79_05970.
- Hexadecanoic acid => Palmitoyl-CoA. ATP + Hexadecanoic acid + CoA <=> AMP + Palmitoyl-CoA + Diphosphate (R01280, EC 6.2.1.3). Catalysed by long-chain-fatty-acid---CoA ligase: JRZ79_05215, JRZ79_08035.
- 3-Oxoacyl-[acyl-carrier protein] <=> (3R)-3-Hydroxyacyl-[acyl-carrier protein]. (3R)-3-Hydroxyacyl-[acyl-carrier protein] + NADP+ <=> 3-Oxoacyl-[acyl-carrier protein] + NADPH + H+ (R02767, EC 1.1.1.100). Catalysed by 3-oxoacyl-[acyl-carrier protein] reductase: JRZ79_08425.
- 3-Oxostearoyl-[acp] <=> (3R)-3-Hydroxyoctadecanoyl-[acyl-carrier protein]. 3-Oxostearoyl-[acp] + NADPH + H+ <=> (3R)-3-Hydroxyoctadecanoyl-[acyl-carrier protein] + NADP+ (R07763, EC 1.1.1.100). Catalysed by 3-oxoacyl-[acyl-carrier protein] reductase: JRZ79_08425.
- Long-chain fatty acid => Long-chain acyl-CoA. ATP + Long-chain fatty acid + CoA <=> AMP + Diphosphate + Long-chain acyl-CoA (R00390, EC 6.2.1.3). Catalysed by long-chain-fatty-acid---CoA ligase: JRZ79_05215, JRZ79_08035.

## Modules complete in this genome
- beta-Oxidation, acyl-CoA synthesis (M00086)
